# Microbial metabolism in diverse environments - Mycoplasmopsis columbinasalis
KEGG pathway mcob01120
Organism: Mycoplasmopsis columbinasalis (Prokaryotes > Bacteria > Mycoplasmatota > Mycoplasmopsis)
Projected from a reference pathway through KEGG orthologs, so not all of it need apply to this organism.
Class: Pathway map

Phosphate acetyltransferase-acetate kinase pathway, acetyl-CoA => acetate (module M00579, complete in this genome):
Step 1: Acetyl-CoA <=> Acetyl phosphate. Acetyl-CoA + Orthophosphate <=> CoA + Acetyl phosphate (R00230, EC 2.3.1.8). Catalysed by phosphate acetyltransferase: pta_1 (NCTC10184_00479), pta_2 (NCTC10184_00542).
Step 2: Acetyl phosphate <=> Acetate. ATP + Acetate <=> ADP + Acetyl phosphate (R00315, EC 2.7.2.1). Catalysed by acetate kinase: ackA (NCTC10184_00480), MCYN0802 (NCTC10184_00543).

Further reactions:
- 3-Phospho-D-glycerate <=> 3-Phospho-D-glyceroyl phosphate. ATP + 3-Phospho-D-glycerate <=> ADP + 3-Phospho-D-glyceroyl phosphate (R01512, EC 2.7.2.3). Catalysed by phosphoglycerate kinase: pgk (NCTC10184_00583).
- 3-Phospho-D-glyceroyl phosphate <=> D-Glyceraldehyde 3-phosphate. D-Glyceraldehyde 3-phosphate + Orthophosphate + NAD+ <=> 3-Phospho-D-glyceroyl phosphate + NADH + H+ (R01061, EC 1.2.1.12). Catalysed by glyceraldehyde 3-phosphate dehydrogenase (phosphorylating): gap (NCTC10184_00288).
- D-Glyceraldehyde 3-phosphate <=> Glycerone phosphate (R01015, EC 5.3.1.1). Catalysed by triosephosphate isomerase (TIM): tpiA (NCTC10184_00069).
- D-Ribose 5-phosphate <=> D-Ribulose 5-phosphate (R01056, EC 5.3.1.6). Catalysed by ribose 5-phosphate isomerase B: rpiB (NCTC10184_00297).
- D-Xylulose 5-phosphate <=> D-Ribulose 5-phosphate. D-Ribulose 5-phosphate <=> D-Xylulose 5-phosphate (R01529, EC 5.1.3.1). Catalysed by ribulose-phosphate 3-epimerase: rpe (NCTC10184_00200).
- Glycine <=> L-Serine. 5,10-Methylenetetrahydrofolate + Glycine + H2O <=> Tetrahydrofolate + L-Serine (R00945, EC 2.1.2.1). Catalysed by glycine hydroxymethyltransferase: glyA (NCTC10184_00439).
- 2-Phospho-D-glycerate <=> Phosphoenolpyruvate. 2-Phospho-D-glycerate <=> Phosphoenolpyruvate + H2O (R00658, EC 4.2.1.11). Catalysed by enolase 1/2/3: eno (NCTC10184_00025).
- D-Fructose 6-phosphate <=> alpha-D-Glucose 6-phosphate. alpha-D-Glucose 6-phosphate <=> D-Fructose 6-phosphate (R13199, EC 5.3.1.9). Catalysed by glucose-6-phosphate isomerase: pgi (NCTC10184_00129).
- alpha-D-Glucose 6-phosphate <=> beta-D-Glucose 6-phosphate (R02739, EC 5.3.1.9). Catalysed by glucose-6-phosphate isomerase: pgi.
- 10-Formyltetrahydrofolate <=> 5,10-Methenyltetrahydrofolate. 5,10-Methenyltetrahydrofolate + H2O <=> 10-Formyltetrahydrofolate + H+ (R01655, EC 3.5.4.9). Catalysed by methylenetetrahydrofolate dehydrogenase (NADP+) / methenyltetrahydrofolate cyclohydrolase: folD (NCTC10184_00475).
- 5,10-Methenyltetrahydrofolate <=> 5,10-Methylenetetrahydrofolate. 5,10-Methylenetetrahydrofolate + NADP+ <=> 5,10-Methenyltetrahydrofolate + NADPH (R01220, EC 1.5.1.5). Catalysed by methylenetetrahydrofolate dehydrogenase (NADP+) / methenyltetrahydrofolate cyclohydrolase: folD.
- Pyruvate <=> Phosphoenolpyruvate. ATP + Pyruvate <=> ADP + Phosphoenolpyruvate (R00200, EC 2.7.1.40). Catalysed by pyruvate kinase: pyk (NCTC10184_00468).
- Pyruvate <=> Acetyl-CoA. Pyruvate + CoA + NAD+ <=> Acetyl-CoA + CO2 + NADH + H+ (R00209, EC 1.2.1.104). Catalysed by pyruvate dehydrogenase E1 component subunit alpha: pdhA (NCTC10184_00540); pyruvate dehydrogenase E1 component subunit beta: pdhB (NCTC10184_00539); dihydrolipoyl dehydrogenase: pdhD (NCTC10184_00039); pyruvate dehydrogenase E2 component (dihydrolipoyllysine-residue acetyltransferase): pdhC_1 (NCTC10184_00097).
- 2-Oxoglutarate <=> Succinyl-CoA. 2-Oxoglutarate + CoA + NAD+ <=> Succinyl-CoA + CO2 + NADH + H+ (R08549, EC 1.2.1.105). Catalysed by dihydrolipoyl dehydrogenase: pdhD.
- D-Fructose 6-phosphate <=> D-Erythrose 4-phosphate. D-Fructose 6-phosphate + Orthophosphate <=> Acetyl phosphate + D-Erythrose 4-phosphate + H2O (R00761, EC 4.1.2.22). Catalysed by xylulose-5-phosphate/fructose-6-phosphate phosphoketolase: xpkA (NCTC10184_00529).
- D-Ribose 5-phosphate <=> 5-Phospho-alpha-D-ribose 1-diphosphate. ATP + D-Ribose 5-phosphate <=> AMP + 5-Phospho-alpha-D-ribose 1-diphosphate (R01049, EC 2.7.6.1). Catalysed by ribose-phosphate pyrophosphokinase: prsA (NCTC10184_00239).
- L-Serine <=> 5,10-Methylenetetrahydromethanopterin. L-Serine + 5,6,7,8-Tetrahydromethanopterin <=> 5,10-Methylenetetrahydromethanopterin + Glycine + H2O (R09099, EC 2.1.2.1). Catalysed by glycine hydroxymethyltransferase: glyA.
- 2-Phospho-D-glycerate <=> 3-Phospho-D-glycerate (R01518, EC 5.4.2.12). Catalysed by 2,3-bisphosphoglycerate-independent phosphoglycerate mutase: pgam (NCTC10184_00659).
- alpha-D-Glucose 6-phosphate <=> beta-D-Fructose 6-phosphate (R02740, EC 5.3.1.9). Catalysed by glucose-6-phosphate isomerase: pgi.
- 3'-Phosphoadenylyl sulfate <=> Adenylyl sulfate. 3'-Phosphoadenylyl sulfate + H2O <=> Adenylyl sulfate + Orthophosphate (R00508, EC 3.1.3.7). Catalysed by bifunctional oligoribonuclease and PAP phosphatase NrnA: nrnA_1 (NCTC10184_00281), nrnA_2 (NCTC10184_00282).
- Carbamoyl phosphate <=> Ammonia + CO2. ATP + Ammonia + HCO3- <=> ADP + Carbamoyl phosphate + H2O (R00150, EC 2.7.2.2). Catalysed by carbamate kinase: arcC (NCTC10184_00592).
- Ethanol <=> Acetaldehyde. Ethanol + NAD+ <=> Acetaldehyde + NADH + H+ (R00754, EC 1.1.1.1). Catalysed by alcohol dehydrogenase, propanol-preferring: NCTC10184_00457.
- (S)-Lactate <=> Pyruvate. (S)-Lactate + NAD+ <=> Pyruvate + NADH + H+ (R00703, EC 1.1.1.27). Catalysed by L-lactate dehydrogenase: ldh (NCTC10184_00080).
- D-Allose 6-phosphate <=> D-Allulose 6-phosphate (R09030, EC 5.3.1.6). Catalysed by ribose 5-phosphate isomerase B: rpiB.
- trans-3-Chloro-2-propene-1-ol <=> trans-3-Chloroallyl aldehyde. trans-3-Chloro-2-propene-1-ol + NAD+ <=> trans-3-Chloroallyl aldehyde + NADH + H+ (R05233, EC 1.1.1.1). Catalysed by alcohol dehydrogenase, propanol-preferring: NCTC10184_00457.
- cis-3-Chloro-2-propene-1-ol <=> cis-3-Chloroallyl aldehyde. cis-3-Chloro-2-propene-1-ol + NAD+ <=> cis-3-Chloroallyl aldehyde + NADH + H+ (R05234, EC 1.1.1.1). Catalysed by alcohol dehydrogenase, propanol-preferring: NCTC10184_00457.
- 1-Hydroxymethylnaphthalene <=> 1-Naphthaldehyde. 1-Hydroxymethylnaphthalene + NAD+ <=> 1-Naphthaldehyde + NADH + H+ (R06917, EC 1.1.1.1). Catalysed by alcohol dehydrogenase, propanol-preferring: NCTC10184_00457.
- (2-Naphthyl)methanol <=> 2-Naphthaldehyde. (2-Naphthyl)methanol + NAD+ <=> 2-Naphthaldehyde + NADH + H+ (R06927, EC 1.1.1.1). Catalysed by alcohol dehydrogenase, propanol-preferring: NCTC10184_00457.

Modules complete in this genome:
- Phosphate acetyltransferase-acetate kinase pathway, acetyl-CoA => acetate (M00579)
